Penicillin and cephalosporin biosynthesis in Bradyrhizobium japonicum (strain USDA 110)
Subsystem of Path2Models BMID000000140454, a genome-scale metabolic model of Bradyrhizobium japonicum (strain USDA 110). It holds 2 reactions and 6 genes.
The model assigns no subsystems; reactions are grouped by the KEGG pathway of their KEGG reaction, so a group may be only a fragment of its pathway. Arrows are two-way because the pipeline did not curate directions.

- H2O + penicillin <-> penicilloic acid in the intracellular. Penicillin hydrolase (EC 3.5.2.6), encoded by bll0941 or bll5360 or blr5292 or blr6230 or blr7890.
- isopenicillin N(1-) <-> penicillin N(1-) in the intracellular. R04147 (EC 5.1.1.17), encoded by MetaCyc_GJEJ_1292_MONOMER.